One subsystem of target_model_Cluster29_nrps (kaist-sbml/gem), a genome-scale metabolic model of an organism or community that the file does not name: 21 reactions and 24 genes.

- IMP + L-Aspartate + GTP => 2 H+ + N6-(1,2-Dicarboxyethyl)-AMP + GDP + Phosphate in the cytoplasm. adenylosuccinate synthase (EC 6.3.4.4), encoded by SVEN_RS16780.
- N6-(1,2-Dicarboxyethyl)-AMP <=> AMP + Fumarate in the cytoplasm. adenylsuccinate lyase (EC 4.3.2.2), encoded by SVEN_RS04130.
- (S)-2-[5-Amino-1-(5-phospho-D-ribosyl)imidazole-4-carboxamido]succinate <=> 5-Amino-1-(5-Phospho-D-ribosyl)imidazole-4-carboxamide + Fumarate in the cytoplasm. adenylosuccinate lyase (EC 4.3.2.2), encoded by SVEN_RS04130.
- 10-Formyltetrahydrofolate + 5-Amino-1-(5-Phospho-D-ribosyl)imidazole-4-carboxamide <=> 5,6,7,8-Tetrahydrofolate + 5-Formamido-1-(5-phospho-D-ribosyl)imidazole-4-carboxamide in the cytoplasm. phosphoribosylaminoimidazolecarboxamide formyltransferase (EC 2.1.2.3), encoded by SVEN_RS22295.
- H2O + IMP <=> 5-Formamido-1-(5-phospho-D-ribosyl)imidazole-4-carboxamide in the cytoplasm. IMP cyclohydrolase (EC 2.1.2.3, 3.5.4.10), encoded by SVEN_RS22295.
- N1-(5-Phospho-D-ribosyl)glycinamide + 10-Formyltetrahydrofolate <=> H+ + 5,6,7,8-Tetrahydrofolate + N2-Formyl-N1-(5-phospho-D-ribosyl)glycinamide in the cytoplasm. phosphoribosylglycinamide formyltransferase (EC 2.1.2.2), encoded by SVEN_RS22290.
- H2O + N2-Formyl-N1-(5-phospho-D-ribosyl)glycinamide + ATP + L-Glutamine => ADP + H+ + L-Glutamate + 2-(Formamido)-N1-(5-phospho-D-ribosyl)acetamidine + Phosphate in the cytoplasm. phosphoribosylformylglycinamidine synthase (EC 6.3.5.3), encoded by SVEN_RS18975 and SVEN_RS18980 and SVEN_RS18985.
- 2-(Formamido)-N1-(5-phospho-D-ribosyl)acetamidine + ATP => 2 H+ + ADP + 5-amino-1-(5-phospho-D-ribosyl)imidazole + Phosphate in the cytoplasm. phosphoribosylaminoimidazole synthase (EC 6.3.3.1), encoded by SVEN_RS19020.
- CO2 + 5-amino-1-(5-phospho-D-ribosyl)imidazole <=> 5-amino-1-(5-phospho-D-ribosyl)imidazole-4-carboxylate + H+ in the cytoplasm. phosphoribosylaminoimidazole carboxylase (EC 4.1.1.21), encoded by SVEN_RS13805 and SVEN_RS13810.
- L-Aspartate + 5-amino-1-(5-phospho-D-ribosyl)imidazole-4-carboxylate + ATP => (S)-2-[5-Amino-1-(5-phospho-D-ribosyl)imidazole-4-carboxamido]succinate + H+ + ADP + Phosphate in the cytoplasm. phosphoribosylaminoimidazolesuccinocarboxamide synthase (EC 6.3.2.6), encoded by SVEN_RS18930.
- L-Aspartate + Carbamoyl phosphate => H+ + Phosphate + N-Carbamoyl-L-aspartate in the cytoplasm. aspartate carbamoyltransferase (EC 2.1.3.2), encoded by SVEN_RS05285.
- H2O + (S)-Dihydroorotate <=> N-Carbamoyl-L-aspartate + H+ in the cytoplasm. dihydroorotase (EC 3.5.2.3), encoded by SVEN_RS05280 or SVEN_RS30310.
- UTP + Ammonium + ATP => 2 H+ + ADP + Phosphate + CTP in the cytoplasm. CTP synthase (NH3) (EC 6.3.4.2), encoded by SVEN_RS06905.
- UTP + H2O + L-Glutamine + ATP => Phosphate + ADP + 2 H+ + L-Glutamate + CTP in the cytoplasm. CTP synthase (glutamine) (EC 6.3.4.2), encoded by SVEN_RS06905.
- Menaquinone 9 + (S)-Dihydroorotate => Orotate + Menaquinol 9 in the cytoplasm. dihydroorotic acid (menaquinone-9), encoded by SVEN_RS05260.
- Orotidine 5'-phosphate + Diphosphate <=> Orotate + 5-Phospho-alpha-D-ribose 1-diphosphate in the cytoplasm. orotate phosphoribosyltransferase (EC 2.4.2.10), encoded by SVEN_RS16885.
- 5-Phospho-alpha-D-ribose 1-diphosphate + H2O + L-Glutamine => 5-Phospho-beta-D-ribosylamine + L-Glutamate + Diphosphate in the cytoplasm. glutamine phosphoribosyldiphosphate amidotransferase (EC 2.4.2.14), encoded by SVEN_RS19015.
- 5-Phospho-beta-D-ribosylamine + Glycine + ATP <=> N1-(5-Phospho-D-ribosyl)glycinamide + H+ + ADP + Phosphate in the cytoplasm. phosphoribosylglycinamide synthase (EC 6.3.4.13), encoded by SVEN_RS18915.
- Nicotinamide adenine dinucleotide + H2O + IMP => H+ + Xanthosine 5'-phosphate + Nicotinamide adenine dinucleotide - reduced in the cytoplasm. IMP dehydrogenase (EC 1.1.1.205), encoded by (SVEN_RS22120 and SVEN_RS05135 and SVEN_RS22125) or SVEN_RS22120 or SVEN_RS05135.
- H2O + L-Glutamine + ATP + Xanthosine 5'-phosphate => AMP + 2 H+ + L-Glutamate + Diphosphate + GMP in the cytoplasm. GMP synthase (EC 6.3.5.2), encoded by SVEN_RS22170.
- Orotidine 5'-phosphate + H+ => UMP + CO2 in the cytoplasm. orotidine-5'-phosphate decarboxylase (EC 4.1.1.23), encoded by SVEN_RS05255.

Subsystem: Purine and Pyrimidine Biosynthesis